One subsystem of 2702.93 (emmamglass/Gardnerella_Pangenome), a genome-scale metabolic model of Gardnerella vaginalis: 6 reactions and 7 genes.
The model file names no subsystems; reactions are grouped by the subsystem or pathway that their identifiers have in BiGG, VMH, KEGG or MetaCyc, so a group may be only a fragment of its pathway.
The model names genes by KEGG entries, such as abao:BEQ56_06555. These are probably homologs, not this organism's own genes.

- (R)-S-Lactoylglutathione + H2O <-> GSH + D-Lactate + H+ in the cytosol. Glyoxalase Ii (EC 3.1.2.6), encoded by abao:BEQ56_06555 or salk:FBQ74_06625.
- (R)-S-Lactoylglutathione <-> 2-Oxopropanal + GSH in the cytosol. (R)-S-Lactoylglutathione methylglyoxal-lyase (isomerizing) (EC 4.4.1.5), encoded by rtn:A6122_0786.
- O2 + Phosphate + Pyruvate + H+ -> H2O2 + Acetylphosphate + CO2 in the cytosol. Pyruvate:oxygen 2-oxidoreductase (phosphorylating) (EC 1.2.3.3), encoded by ldx:LH506_08680.
- CoA + Pyruvate <-> Acetyl-CoA + Formate in the cytosol. Pyruvate Formate Lyase (EC 2.3.1.54), encoded by sij:SCIP_0732.
- NTP + Pyruvate <-> NDP + Phosphoenolpyruvate + H+ in the cytosol. NTP:pyruvate O2-phosphotransferase (EC 2.7.1.40), encoded by sij:SCIP_0545.
- H2O + CO2 + Phosphoenolpyruvate <-> Phosphate + Oxaloacetate + H+ in the cytosol. Phosphoenolpyruvate Carboxylase (EC 4.1.1.31), encoded by bni:BANAN_00365.

Subsystem: Pyruvate metabolism